De Novo Triacylglycerol Biosynthesis TG(21:0/14:0/a-25:0) (SMP0105768, PW106809)

Organism: Rattus norvegicus
Category: Metabolic

Description:
A triglyceride (TG, triacylglycerol, TAG, or triacylglyceride) is an ester derived from glycerol and three fatty acids. Triglycerides are the main constituents of body fat in humans and other animals, as well as vegetable fat. They are also present in the blood to enable the bidirectional transference of adipose fat and blood glucose from the liver, and are a major component of human skin oils (Wikipedia). De novo biosynthesis of triglycerides is also known as the phosphatidic acid pathway, and it is mainly associated with the liver and adipose tissue. All membrane-localized enzymes are coloured dark green in the image. First, dihydroxyacetone phosphate (or glycerone phosphate) from glycolysis is used by the cytosolic enzyme glycerol-3-phosphate dehydrogenase [NAD(+)] to synthesize sn-glycerol 3-phosphate. Second, the mitochondrial outer membrane enzyme glycerol-3-phosphate acyltransferase esterifies an acyl-group to the sn-1 position of sn-glycerol 3-phosphate to form 1-acyl-sn-glycerol 3-phosphate (lysophosphatidic acid or LPA). The next three steps are localized to the endoplasmic reticulum membrane. The enzyme 1-acyl-sn-glycerol-3-phosphate acyltransferase converts LPA into phosphatidic acid (1,2-diacyl-sn-glycerol 3-phosphate) by esterifying an acyl-group to the sn-2 position of the glycerol backbone. Next, magnesium-dependent phosphatidate phosphatase catalyzes the conversion of phosphatidic acid into diacylglycerol. Last, the enzyme diacylglycerol O-acyltransferase synthesizes triacylglycerol from diacylglycerol and a fatty acyl-CoA.

Proteins:
Glycerol-3-phosphate dehydrogenase [NAD(+)] (Gpd1l, D3ZAP9); Glycerol-3-phosphate acyltransferase 2, mitochondrial (Gpat2, D3ZI76); 1-acylglycerol-3-phosphate O-acyltransferase 1; Lipin 2; Diacylglycerol O-acyltransferase 1 (Dgat1, Q9ERM3)

Metabolites:
Anteisopentacosanoyl-CoA; Coenzyme A; DG(21:0/14:0/0:0); Dihydroxyacetone phosphate; Glycerol 3-phosphate; Heneicosanoyl-CoA; Hydrogen Ion; LPA(21:0/0:0); NAD; NADH; PA(21:0/14:0); Phosphate; TG(21:0/14:0/a-25:0); Tetradecanoyl-CoA; Water

Reactions:
1. NADH + Dihydroxyacetone phosphate + Hydrogen Ion => NAD + Glycerol 3-phosphate; catalysed by Glycerol-3-phosphate dehydrogenase [NAD(+)], cytoplasmic (Gpd1l)
2. Heneicosanoyl-CoA + Glycerol 3-phosphate => Coenzyme A + LPA(21:0/0:0); catalysed by Glycerol-3-phosphate acyltransferase 2, mitochondrial (Gpat2)
3. Transport: LPA(21:0/0:0) [Mitochondrial Outer Membrane] => LPA(21:0/0:0) [Endoplasmic Reticulum Membrane]
4. LPA(21:0/0:0) + Tetradecanoyl-CoA => Coenzyme A + PA(21:0/14:0); catalysed by 1-acylglycerol-3-phosphate O-acyltransferase 1
5. Water + PA(21:0/14:0) => DG(21:0/14:0/0:0) + Phosphate; catalysed by Lipin 2
6. DG(21:0/14:0/0:0) + Anteisopentacosanoyl-CoA => Coenzyme A + TG(21:0/14:0/a-25:0); catalysed by Diacylglycerol O-acyltransferase (Dgat1)

Linked pathways:
Glycolysis via Dihydroxyacetone phosphate